Recon4_BRCA (SysBioChalmers/EnzymeConstrained_humanModels): Carnitine shuttle (endoplasmic reticular)
Organism: Homo sapiens
131 reactions and 7 genes.

1. HMR_2780, EC 2.3.1.7
   CoA + O-acetylcarnitine ⇌ acetyl-CoA + L-carnitine  (endoplasmic reticulum)
   Genes: CRAT

2. HMR_2778
   L-carnitine [cytosol] + O-acetylcarnitine [endoplasmic reticulum] ⇌ L-carnitine [endoplasmic reticulum] + O-acetylcarnitine [cytosol]
   Genes: SLC22A5

3. HMR_2783
   L-carnitine [cytosol] + malonyl-carnitin [endoplasmic reticulum] ⇌ L-carnitine [endoplasmic reticulum] + malonyl-carnitin [cytosol]
   Genes: SLC25A20 or SLC25A29

4. HMR_2785, EC 2.3.1.7
   CoA + malonyl-carnitin ⇌ L-carnitine + malonyl-CoA  (endoplasmic reticulum)
   Genes: CRAT

5. HMR_2787
   dodecanoylcarnitine [endoplasmic reticulum] + L-carnitine [cytosol] ⇌ dodecanoylcarnitine [cytosol] + L-carnitine [endoplasmic reticulum]
   Genes: SLC22A5

6. HMR_2788, EC 2.3.1.7
   CoA + dodecanoylcarnitine ⇌ lauroyl-CoA + L-carnitine  (endoplasmic reticulum)
   Genes: CRAT

7. HMR_2789
   L-carnitine [cytosol] + tridecanoylcarnitine [endoplasmic reticulum] ⇌ L-carnitine [endoplasmic reticulum] + tridecanoylcarnitine [cytosol]
   Genes: SLC22A5

8. HMR_2790, EC 2.3.1.7
   CoA + tridecanoylcarnitine ⇌ L-carnitine + tridecanoyl-CoA  (endoplasmic reticulum)
   Genes: CRAT

9. HMR_2791
   L-carnitine [cytosol] + tetradecanoylcarnitine [endoplasmic reticulum] ⇌ L-carnitine [endoplasmic reticulum] + tetradecanoylcarnitine [cytosol]
   Genes: SLC22A5

10. HMR_2792, EC 2.3.1.7
   CoA + tetradecanoylcarnitine ⇌ L-carnitine + myristoyl-CoA  (endoplasmic reticulum)
   Genes: CRAT

11. HMR_2793
   L-carnitine [cytosol] + tetradecenoylcarnitine(5) [endoplasmic reticulum] ⇌ L-carnitine [endoplasmic reticulum] + tetradecenoylcarnitine(5) [cytosol]
   Genes: SLC22A5

12. HMR_2794, EC 2.3.1.7
   (9E)-tetradecenoyl-CoA + L-carnitine ⇌ CoA + tetradecenoylcarnitine(5)  (endoplasmic reticulum)
   Genes: CRAT

13. HMR_2795
   L-carnitine [cytosol] + tetradecenoylcarnitine(7) [endoplasmic reticulum] ⇌ L-carnitine [endoplasmic reticulum] + tetradecenoylcarnitine(7) [cytosol]
   Genes: SLC22A5

14. HMR_2796, EC 2.3.1.7
   (7Z)-tetradecenoyl-CoA + L-carnitine ⇌ CoA + tetradecenoylcarnitine(7)  (endoplasmic reticulum)
   Genes: CRAT

15. HMR_2797
   L-carnitine [cytosol] + tetradecenoylcarnitine(9) [endoplasmic reticulum] ⇌ L-carnitine [endoplasmic reticulum] + tetradecenoylcarnitine(9) [cytosol]
   Genes: SLC22A5

16. HMR_2798, EC 2.3.1.7
   5-tetradecenoyl-CoA + L-carnitine ⇌ CoA + tetradecenoylcarnitine(9)  (endoplasmic reticulum)
   Genes: CRAT

17. HMR_2799
   L-carnitine [cytosol] + pentadecanoylcarnitine [endoplasmic reticulum] ⇌ L-carnitine [endoplasmic reticulum] + pentadecanoylcarnitine [cytosol]
   Genes: SLC22A5

18. HMR_2800, EC 2.3.1.7
   CoA + pentadecanoylcarnitine ⇌ L-carnitine + pentadecanoyl-CoA  (endoplasmic reticulum)
   Genes: CRAT

19. HMR_2801
   L-carnitine [cytosol] + L-palmitoylcarnitine [endoplasmic reticulum] ⇌ L-carnitine [endoplasmic reticulum] + L-palmitoylcarnitine [cytosol]
   Genes: SLC22A5

20. HMR_2803, EC 2.3.1.7
   CoA + L-palmitoylcarnitine ⇌ L-carnitine + palmitoyl-CoA  (endoplasmic reticulum)
   Genes: CRAT

21. HMR_2805
   hexadecenoylcarnitine(9) [endoplasmic reticulum] + L-carnitine [cytosol] ⇌ hexadecenoylcarnitine(9) [cytosol] + L-carnitine [endoplasmic reticulum]
   Genes: SLC22A5

22. HMR_2806, EC 2.3.1.7
   7-hexadecenoyl-CoA + L-carnitine ⇌ CoA + hexadecenoylcarnitine(9)  (endoplasmic reticulum)
   Genes: CRAT

23. HMR_2807
   L-carnitine [cytosol] + palmitoleoyl-carnitine [endoplasmic reticulum] ⇌ L-carnitine [endoplasmic reticulum] + palmitoleoyl-carnitine [cytosol]
   Genes: SLC22A5

24. HMR_2809, EC 2.3.1.7
   CoA + palmitoleoyl-carnitine ⇌ L-carnitine + palmitoleoyl-CoA  (endoplasmic reticulum)
   Genes: CRAT

25. HMR_2811
   heptadecanoylcarnitine [endoplasmic reticulum] + L-carnitine [cytosol] ⇌ heptadecanoylcarnitine [cytosol] + L-carnitine [endoplasmic reticulum]
   Genes: SLC22A5

26. HMR_2812, EC 2.3.1.7
   CoA + heptadecanoylcarnitine ⇌ heptadecanoyl-CoA + L-carnitine  (endoplasmic reticulum)
   Genes: CRAT

27. HMR_2813
   heptadecenoylcarnitine(7) [endoplasmic reticulum] + L-carnitine [cytosol] ⇌ heptadecenoylcarnitine(7) [cytosol] + L-carnitine [endoplasmic reticulum]
   Genes: SLC22A5

28. HMR_2814, EC 2.3.1.7
   (10Z)-heptadecenoyl-CoA + L-carnitine ⇌ CoA + heptadecenoylcarnitine(7)  (endoplasmic reticulum)
   Genes: CRAT

29. HMR_2815
   heptadecenoylcarnitine(8) [endoplasmic reticulum] + L-carnitine [cytosol] ⇌ heptadecenoylcarnitine(8) [cytosol] + L-carnitine [endoplasmic reticulum]
   Genes: SLC22A5

30. HMR_2816, EC 2.3.1.7
   9-heptadecenoyl-CoA + L-carnitine ⇌ CoA + heptadecenoylcarnitine(8)  (endoplasmic reticulum)
   Genes: CRAT

31. HMR 2817
   L-carnitine [cytosol] + stearoylcarnitine [endoplasmic reticulum] ⇌ L-carnitine [endoplasmic reticulum] + stearoylcarnitine [cytosol]
   Genes: SLC22A5

32. Carnitine O-Acetyltransferase, EC 2.3.1.7
   CoA + stearoylcarnitine ⇌ L-carnitine + stearoyl-CoA  (endoplasmic reticulum)
   Genes: CRAT

33. HMR 2821
   L-carnitine [cytosol] + octadecenoylcarnitine(5) [endoplasmic reticulum] ⇌ L-carnitine [endoplasmic reticulum] + octadecenoylcarnitine(5) [cytosol]
   Genes: SLC22A5

34. HMR_2822, EC 2.3.1.7
   (13Z)-octadecenoyl-CoA + L-carnitine ⇌ CoA + octadecenoylcarnitine(5)  (endoplasmic reticulum)
   Genes: CRAT

35. HMR_2823
   L-carnitine [cytosol] + octadecenoylcarnitine(7) [endoplasmic reticulum] ⇌ L-carnitine [endoplasmic reticulum] + octadecenoylcarnitine(7) [cytosol]
   Genes: SLC22A5

36. HMR_2824, EC 2.3.1.7
   CoA + octadecenoylcarnitine(7) ⇌ cis-vaccenoyl-CoA + L-carnitine  (endoplasmic reticulum)
   Genes: CRAT

37. HMR_2825
   L-carnitine [endoplasmic reticulum] + L-oleoylcarnitine [cytosol] → L-carnitine [cytosol] + L-oleoylcarnitine [endoplasmic reticulum]
   Genes: SLC22A5

38. HMR_2831
   L-carnitine [cytosol] + octadecenoylcarnitine(11) [endoplasmic reticulum] ⇌ L-carnitine [endoplasmic reticulum] + octadecenoylcarnitine(11) [cytosol]
   Genes: SLC22A5

39. Carnitine O-Acetyltransferase, EC 2.3.1.7
   CoA + L-oleoylcarnitine ⇌ L-carnitine + oleoyl-CoA  (endoplasmic reticulum)
   Genes: CRAT

40. HMR_2829
   (9E)-octadecenoylcarnitine [cytosol] + L-carnitine [endoplasmic reticulum] → (9E)-octadecenoylcarnitine [endoplasmic reticulum] + L-carnitine [cytosol]
   Genes: SLC22A5

41. HMR_2830, EC 2.3.1.7
   (9E)-octadecenoylcarnitine + CoA → (9E)-octadecenoyl-CoA + L-carnitine  (endoplasmic reticulum)
   Genes: CRAT

42. HMR_2832, EC 2.3.1.7
   (7Z)-octadecenoyl-CoA + L-carnitine ⇌ CoA + octadecenoylcarnitine(11)  (endoplasmic reticulum)
   Genes: CRAT

43. HMR_2833
   (6Z,9Z)-octadecadienoylcarnitine [cytosol] + L-carnitine [endoplasmic reticulum] → (6Z,9Z)-octadecadienoylcarnitine [endoplasmic reticulum] + L-carnitine [cytosol]
   Genes: SLC22A5

44. HMR_2834, EC 2.3.1.7
   (6Z,9Z)-octadecadienoylcarnitine + CoA → (6Z,9Z)-octadecadienoyl-CoA + L-carnitine  (endoplasmic reticulum)
   Genes: CRAT

45. HMR_2835
   L-carnitine [cytosol] + nonadecanoylcarnitine [endoplasmic reticulum] ⇌ L-carnitine [endoplasmic reticulum] + nonadecanoylcarnitine [cytosol]
   Genes: SLC22A5

46. HMR_2836, EC 2.3.1.7
   CoA + nonadecanoylcarnitine ⇌ L-carnitine + nonadecanoyl-CoA  (endoplasmic reticulum)
   Genes: CRAT

47. HMR_2837
   eicosanoylcarnitine [endoplasmic reticulum] + L-carnitine [cytosol] ⇌ eicosanoylcarnitine [cytosol] + L-carnitine [endoplasmic reticulum]
   Genes: SLC22A5

48. HMR_2838, EC 2.3.1.7
   CoA + eicosanoylcarnitine ⇌ eicosanoyl-CoA + L-carnitine  (endoplasmic reticulum)
   Genes: CRAT

49. HMR_2839
   eicosenoylcarnitine(9) [endoplasmic reticulum] + L-carnitine [cytosol] ⇌ eicosenoylcarnitine(9) [cytosol] + L-carnitine [endoplasmic reticulum]
   Genes: SLC22A5

50. HMR_2840, EC 2.3.1.7
   (11Z)-eicosenoyl-CoA + L-carnitine ⇌ CoA + eicosenoylcarnitine(9)  (endoplasmic reticulum)
   Genes: CRAT

51. HMR_2841
   eicosenoylcarnitine(11) [endoplasmic reticulum] + L-carnitine [cytosol] ⇌ eicosenoylcarnitine(11) [cytosol] + L-carnitine [endoplasmic reticulum]
   Genes: SLC22A5

52. HMR_2842, EC 2.3.1.7
   9-eicosenoyl-CoA + L-carnitine ⇌ CoA + eicosenoylcarnitine(11)  (endoplasmic reticulum)
   Genes: CRAT

53. HMR_2843
   eicosenoylcarnitine(7) [endoplasmic reticulum] + L-carnitine [cytosol] ⇌ eicosenoylcarnitine(7) [cytosol] + L-carnitine [endoplasmic reticulum]
   Genes: SLC22A5

54. HMR_2844, EC 2.3.1.7
   (13Z)-eicosenoyl-CoA + L-carnitine ⇌ CoA + eicosenoylcarnitine(7)  (endoplasmic reticulum)
   Genes: CRAT

55. HMR_2845
   (8Z,11Z)-eicosadienoylcarnitine [cytosol] + L-carnitine [endoplasmic reticulum] ⇌ (8Z,11Z)-eicosadienoylcarnitine [endoplasmic reticulum] + L-carnitine [cytosol]
   Genes: SLC22A5

56. HMR_2846, EC 2.3.1.7
   (8Z,11Z)-eicosadienoyl-CoA + L-carnitine ⇌ (8Z,11Z)-eicosadienoylcarnitine + CoA  (endoplasmic reticulum)
   Genes: CRAT

57. HMR_2847
   (5Z,8Z,11Z)-eicosatrienoylcarnitine [cytosol] + L-carnitine [endoplasmic reticulum] ⇌ (5Z,8Z,11Z)-eicosatrienoylcarnitine [endoplasmic reticulum] + L-carnitine [cytosol]
   Genes: SLC22A5

58. HMR_2848, EC 2.3.1.7
   (5Z,8Z,11Z)-eicosatrienoyl-CoA + L-carnitine ⇌ (5Z,8Z,11Z)-eicosatrienoylcarnitine + CoA  (endoplasmic reticulum)
   Genes: CRAT

59. HMR_2849
   heneicosanoylcarnitine [endoplasmic reticulum] + L-carnitine [cytosol] ⇌ heneicosanoylcarnitine [cytosol] + L-carnitine [endoplasmic reticulum]
   Genes: SLC22A5

60. HMR_2850, EC 2.3.1.7
   CoA + heneicosanoylcarnitine ⇌ heneicosanoyl-CoA + L-carnitine  (endoplasmic reticulum)
   Genes: CRAT

61. HMR 2851
   docosanoylcarnitine [endoplasmic reticulum] + L-carnitine [cytosol] ⇌ docosanoylcarnitine [cytosol] + L-carnitine [endoplasmic reticulum]
   Genes: SLC22A5

62. Carnitine O-Acetyltransferase, EC 2.3.1.7
   CoA + docosanoylcarnitine ⇌ docosanoyl-CoA + L-carnitine  (endoplasmic reticulum)
   Genes: CRAT

63. HMR_2853
   docosenoylcarnitine [endoplasmic reticulum] + L-carnitine [cytosol] ⇌ docosenoylcarnitine [cytosol] + L-carnitine [endoplasmic reticulum]
   Genes: SLC22A5

64. HMR_2854, EC 2.3.1.7
   (13Z)-docosenoyl-CoA + L-carnitine ⇌ CoA + docosenoylcarnitine  (endoplasmic reticulum)
   Genes: CRAT

65. HMR_2855
   docosenoylcarnitine(11) [endoplasmic reticulum] + L-carnitine [cytosol] ⇌ docosenoylcarnitine(11) [cytosol] + L-carnitine [endoplasmic reticulum]
   Genes: SLC22A5

66. HMR_2856, EC 2.3.1.7
   (11Z)-docosenoyl-CoA + L-carnitine ⇌ CoA + docosenoylcarnitine(11)  (endoplasmic reticulum)
   Genes: CRAT

67. HMR 2857
   L-carnitine [cytosol] + octadecatrienoylcarnitine [endoplasmic reticulum] ⇌ L-carnitine [endoplasmic reticulum] + octadecatrienoylcarnitine [cytosol]
   Genes: SLC22A5

68. Carnitine O-Acetyltransferase, EC 2.3.1.7
   CoA + octadecatrienoylcarnitine ⇌ L-carnitine + linolenoyl-CoA  (endoplasmic reticulum)
   Genes: CRAT

69. HMR 2861
   (6Z,9Z,12Z,15Z)-octadecatetraenoylcarnitine [cytosol] + L-carnitine [endoplasmic reticulum] ⇌ (6Z,9Z,12Z,15Z)-octadecatetraenoylcarnitine [endoplasmic reticulum] + L-carnitine [cytosol]
   Genes: SLC22A5

70. Carnitine O-Acetyltransferase, EC 2.3.1.7
   (6Z,9Z,12Z,15Z)-octadecatetraenoyl-CoA + L-carnitine ⇌ (6Z,9Z,12Z,15Z)-octadecatetraenoylcarnitine + CoA  (endoplasmic reticulum)
   Genes: CRAT

71. HMR_2863
   (8Z,11Z,14Z,17Z)-eicosatetraenoylcarnitine [cytosol] + L-carnitine [endoplasmic reticulum] ⇌ (8Z,11Z,14Z,17Z)-eicosatetraenoylcarnitine [endoplasmic reticulum] + L-carnitine [cytosol]
   Genes: SLC22A5

72. HMR_2864, EC 2.3.1.7
   (8Z,11Z,14Z,17Z)-eicosatetraenoyl-CoA + L-carnitine ⇌ (8Z,11Z,14Z,17Z)-eicosatetraenoylcarnitine + CoA  (endoplasmic reticulum)
   Genes: CRAT

73. HMR 2865
   (5Z,8Z,11Z,14Z,17Z)-eicosapentaenoylcarnitine [cytosol] + L-carnitine [endoplasmic reticulum] ⇌ (5Z,8Z,11Z,14Z,17Z)-eicosapentaenoylcarnitine [endoplasmic reticulum] + L-carnitine [cytosol]
   Genes: SLC22A5

74. Carnitine O-Acetyltransferase, EC 2.3.1.7
   (5Z,8Z,11Z,14Z,17Z)-eicosapentaenoyl-CoA + L-carnitine ⇌ (5Z,8Z,11Z,14Z,17Z)-eicosapentaenoylcarnitine + CoA  (endoplasmic reticulum)
   Genes: CRAT

75. HMR_2867
   (7Z,10Z,13Z,16Z,19Z)-docosapentaenoylcarnitine [cytosol] + L-carnitine [endoplasmic reticulum] ⇌ (7Z,10Z,13Z,16Z,19Z)-docosapentaenoylcarnitine [endoplasmic reticulum] + L-carnitine [cytosol]
   Genes: SLC22A5

76. HMR_2868, EC 2.3.1.7
   (7Z,10Z,13Z,16Z,19Z)-docosapentaenoyl-CoA + L-carnitine ⇌ (7Z,10Z,13Z,16Z,19Z)-docosapentaenoylcarnitine + CoA  (endoplasmic reticulum)
   Genes: CRAT

77. HMR_2869
   docosahexaenoylcarnitine [endoplasmic reticulum] + L-carnitine [cytosol] ⇌ docosahexaenoylcarnitine [cytosol] + L-carnitine [endoplasmic reticulum]
   Genes: SLC22A5

78. HMR_2870, EC 2.3.1.7
   (4Z,7Z,10Z,13Z,16Z,19Z)-docosahexaenoyl-CoA + L-carnitine ⇌ CoA + docosahexaenoylcarnitine  (endoplasmic reticulum)
   Genes: CRAT

79. HMR_2871
   (11Z,14Z,17Z)-eicosatrienoylcarnitine [cytosol] + L-carnitine [endoplasmic reticulum] ⇌ (11Z,14Z,17Z)-eicosatrienoylcarnitine [endoplasmic reticulum] + L-carnitine [cytosol]
   Genes: SLC22A5

80. HMR_2872, EC 2.3.1.7
   (11Z,14Z,17Z)-eicosatrienoyl-CoA + L-carnitine ⇌ (11Z,14Z,17Z)-eicosatrienoylcarnitine + CoA  (endoplasmic reticulum)
   Genes: CRAT

81. HMR_2873
   13,16,19-docosatrienoylcarnitine [cytosol] + L-carnitine [endoplasmic reticulum] ⇌ 13,16,19-docosatrienoylcarnitine [endoplasmic reticulum] + L-carnitine [cytosol]
   Genes: SLC22A5

82. HMR_2874, EC 2.3.1.7
   13,16,19-docosatrienoyl-CoA + L-carnitine ⇌ 13,16,19-docosatrienoylcarnitine + CoA  (endoplasmic reticulum)
   Genes: CRAT

83. HMR_2875
   10,13,16,19-docosatetraenoylcarnitine [cytosol] + L-carnitine [endoplasmic reticulum] ⇌ 10,13,16,19-docosatetraenoylcarnitine [endoplasmic reticulum] + L-carnitine [cytosol]
   Genes: SLC22A5

84. HMR_2876, EC 2.3.1.7
   10,13,16,19-docosatetraenoyl-CoA + L-carnitine ⇌ 10,13,16,19-docosatetraenoylcarnitine + CoA  (endoplasmic reticulum)
   Genes: CRAT

85. HMR_2878
   12,15,18,21-tetracosatetraenoylcarnitine [cytosol] + L-carnitine [endoplasmic reticulum] ⇌ 12,15,18,21-tetracosatetraenoylcarnitine [endoplasmic reticulum] + L-carnitine [cytosol]
   Genes: SLC22A5

86. HMR_2879, EC 2.3.1.7
   12,15,18,21-tetracosatetraenoyl-CoA + L-carnitine ⇌ 12,15,18,21-tetracosatetraenoylcarnitine + CoA  (endoplasmic reticulum)
   Genes: CRAT

87. HMR_2880
   L-carnitine [cytosol] + linoleic-carnitine [endoplasmic reticulum] ⇌ L-carnitine [endoplasmic reticulum] + linoleic-carnitine [cytosol]
   Genes: SLC22A5

88. HMR_2882, EC 2.3.1.7
   CoA + linoleic-carnitine ⇌ L-carnitine + linoleoyl-CoA  (endoplasmic reticulum)
   Genes: CRAT

89. HMR 2884
   gamma-linolenoylcarnitine [endoplasmic reticulum] + L-carnitine [cytosol] ⇌ gamma-linolenoylcarnitine [cytosol] + L-carnitine [endoplasmic reticulum]
   Genes: SLC22A5

90. Carnitine O-Acetyltransferase, EC 2.3.1.7
   CoA + gamma-linolenoylcarnitine ⇌ gamma-linolenoyl-CoA + L-carnitine  (endoplasmic reticulum)
   Genes: CRAT

91. HMR 2888
   eicosatrienoylcarnitine [endoplasmic reticulum] + L-carnitine [cytosol] ⇌ eicosatrienoylcarnitine [cytosol] + L-carnitine [endoplasmic reticulum]
   Genes: SLC22A5

92. Carnitine O-Acetyltransferase, EC 2.3.1.7
   CoA + eicosatrienoylcarnitine ⇌ dihomo-gamma-linolenoyl-CoA + L-carnitine  (endoplasmic reticulum)
   Genes: CRAT

93. HMR_2892
   arachidonyl-carnitine [endoplasmic reticulum] + L-carnitine [cytosol] ⇌ arachidonyl-carnitine [cytosol] + L-carnitine [endoplasmic reticulum]
   Genes: SLC22A5

94. HMR_2894, EC 2.3.1.7
   arachidonyl-carnitine + CoA ⇌ arachidonyl-CoA + L-carnitine  (endoplasmic reticulum)
   Genes: CRAT

95. HMR_2896
   L-carnitine [cytosol] + ocosatetraenoylcarnitine [endoplasmic reticulum] ⇌ L-carnitine [endoplasmic reticulum] + ocosatetraenoylcarnitine [cytosol]
   Genes: SLC22A5

96. HMR_2897, EC 2.3.1.7
   (7Z,10Z,13Z,16Z)-docosatetraenoyl-CoA + L-carnitine ⇌ CoA + ocosatetraenoylcarnitine  (endoplasmic reticulum)
   Genes: CRAT

97. HMR_2898
   (4Z,7Z,10Z,13Z,16Z)-docosapentaenoylcarnitine [cytosol] + L-carnitine [endoplasmic reticulum] ⇌ (4Z,7Z,10Z,13Z,16Z)-docosapentaenoylcarnitine [endoplasmic reticulum] + L-carnitine [cytosol]
   Genes: SLC22A5

98. HMR_2899, EC 2.3.1.7
   (4Z,7Z,10Z,13Z,16Z)-docosapentaenoyl-CoA + L-carnitine ⇌ (4Z,7Z,10Z,13Z,16Z)-docosapentaenoylcarnitine + CoA  (endoplasmic reticulum)
   Genes: CRAT

99. HMR_2900
   eicosadienoylcarnitine [endoplasmic reticulum] + L-carnitine [cytosol] ⇌ eicosadienoylcarnitine [cytosol] + L-carnitine [endoplasmic reticulum]
   Genes: SLC22A5

100. HMR_2901, EC 2.3.1.7
   (11Z,14Z)-eicosadienoyl-CoA + L-carnitine ⇌ CoA + eicosadienoylcarnitine  (endoplasmic reticulum)
   Genes: CRAT

101. HMR_2902
   (13Z,16Z)-docosadienoylcarnitine [cytosol] + L-carnitine [endoplasmic reticulum] ⇌ (13Z,16Z)-docosadienoylcarnitine [endoplasmic reticulum] + L-carnitine [cytosol]
   Genes: SLC22A5

102. HMR_2903, EC 2.3.1.7
   (13Z,16Z)-docosadienoyl-CoA + L-carnitine ⇌ (13Z,16Z)-docosadienoylcarnitine + CoA  (endoplasmic reticulum)
   Genes: CRAT

103. HMR_2904
   10,13,16-docosatrienoylcarnitine [cytosol] + L-carnitine [endoplasmic reticulum] ⇌ 10,13,16-docosatrienoylcarnitine [endoplasmic reticulum] + L-carnitine [cytosol]
   Genes: SLC22A5

104. HMR_2905, EC 2.3.1.7
   10,13,16-docosatrienoyl-CoA + L-carnitine ⇌ 10,13,16-docosatrienoylcarnitine + CoA  (endoplasmic reticulum)
   Genes: CRAT

105. HMR_2906, EC 2.3.1.21
   CoA + tricosanoylcarnitine ⇌ L-carnitine + tricosanoyl-CoA  (cytosol)
   Genes: CPT1A or CPT1C or CPT1B

106. HMR_2907
   L-carnitine [cytosol] + tricosanoylcarnitine [endoplasmic reticulum] ⇌ L-carnitine [endoplasmic reticulum] + tricosanoylcarnitine [cytosol]
   Genes: SLC22A5

107. HMR_2908, EC 2.3.1.7
   CoA + tricosanoylcarnitine ⇌ L-carnitine + tricosanoyl-CoA  (endoplasmic reticulum)
   Genes: CRAT

108. HMR_2910
   L-carnitine [cytosol] + tetracosanoylcarnitine [endoplasmic reticulum] ⇌ L-carnitine [endoplasmic reticulum] + tetracosanoylcarnitine [cytosol]
   Genes: SLC22A5

109. HMR_2911, EC 2.3.1.7
   CoA + tetracosanoylcarnitine ⇌ L-carnitine + tetracosanoyl-CoA  (endoplasmic reticulum)
   Genes: CRAT

110. HMR_2913
   (15Z)-tetracosenoylcarnitine [cytosol] + L-carnitine [endoplasmic reticulum] ⇌ (15Z)-tetracosenoylcarnitine [endoplasmic reticulum] + L-carnitine [cytosol]
   Genes: SLC22A5

111. HMR_2914, EC 2.3.1.7
   (15Z)-tetracosenoyl-CoA + L-carnitine ⇌ (15Z)-tetracosenoylcarnitine + CoA  (endoplasmic reticulum)
   Genes: CRAT

112. HMR_2909, EC 2.3.1.21
   CoA + tetracosanoylcarnitine ⇌ L-carnitine + tetracosanoyl-CoA  (cytosol)
   Genes: CPT1A or CPT1C or CPT1B

113. HMR_2912, EC 2.3.1.21
   (15Z)-tetracosenoyl-CoA + L-carnitine ⇌ (15Z)-tetracosenoylcarnitine + CoA  (cytosol)
   Genes: CPT1A or CPT1C or CPT1B

114. HMR_2915, EC 2.3.1.21
   CoA + hexacosanoylcarnitine ⇌ hexacosanoyl-CoA + L-carnitine  (cytosol)
   Genes: CPT1A or CPT1C or CPT1B

115. HMR_2916
   hexacosanoylcarnitine [endoplasmic reticulum] + L-carnitine [cytosol] ⇌ hexacosanoylcarnitine [cytosol] + L-carnitine [endoplasmic reticulum]
   Genes: SLC22A5

116. HMR_2917, EC 2.3.1.7
   CoA + hexacosanoylcarnitine ⇌ hexacosanoyl-CoA + L-carnitine  (endoplasmic reticulum)
   Genes: CRAT

117. HMR_2919
   hexacosenoylcarnitine [endoplasmic reticulum] + L-carnitine [cytosol] ⇌ hexacosenoylcarnitine [cytosol] + L-carnitine [endoplasmic reticulum]
   Genes: SLC22A5

118. HMR_2918, EC 2.3.1.21
   CoA + hexacosenoylcarnitine ⇌ hexacosenoyl-CoA + L-carnitine  (cytosol)
   Genes: CPT1A or CPT1C or CPT1B

119. HMR_2921, EC 2.3.1.21
   (9Z,12Z,15Z,18Z,21Z)-tetracosapentaenoyl-CoA + L-carnitine ⇌ (9Z,12Z,15Z,18Z,21Z)-tetracosapentaenoylcarnitine + CoA  (cytosol)
   Genes: CPT1A or CPT1C or CPT1B

120. HMR_2922
   (9Z,12Z,15Z,18Z,21Z)-tetracosapentaenoylcarnitine [cytosol] + L-carnitine [endoplasmic reticulum] ⇌ (9Z,12Z,15Z,18Z,21Z)-tetracosapentaenoylcarnitine [endoplasmic reticulum] + L-carnitine [cytosol]
   Genes: SLC22A5

121. HMR_2923, EC 2.3.1.7
   (9Z,12Z,15Z,18Z,21Z)-tetracosapentaenoyl-CoA + L-carnitine ⇌ (9Z,12Z,15Z,18Z,21Z)-tetracosapentaenoylcarnitine + CoA  (endoplasmic reticulum)
   Genes: CRAT

122. HMR_2924, EC 2.3.1.21
   (9Z,12Z,15Z,18Z)-tetracosatetraenoyl-CoA + L-carnitine ⇌ (9Z,12Z,15Z,18Z)-tetracosatetraenoylcarnitine + CoA  (cytosol)
   Genes: CPT1A or CPT1C or CPT1B

123. HMR_2925
   (9Z,12Z,15Z,18Z)-tetracosatetraenoylcarnitine [cytosol] + L-carnitine [endoplasmic reticulum] ⇌ (9Z,12Z,15Z,18Z)-tetracosatetraenoylcarnitine [endoplasmic reticulum] + L-carnitine [cytosol]
   Genes: SLC22A5

124. HMR_2926, EC 2.3.1.7
   (9Z,12Z,15Z,18Z)-tetracosatetraenoyl-CoA + L-carnitine ⇌ (9Z,12Z,15Z,18Z)-tetracosatetraenoylcarnitine + CoA  (endoplasmic reticulum)
   Genes: CRAT

125. HMR_2927, EC 2.3.1.21
   (6Z,9Z,12Z,15Z,18Z)-tetracosapentaenoyl-CoA + L-carnitine ⇌ (6Z,9Z,12Z,15Z,18Z)-tetracosapentaenoylcarnitine + CoA  (cytosol)
   Genes: CPT1A or CPT1C or CPT1B

126. HMR_2928
   (6Z,9Z,12Z,15Z,18Z)-tetracosapentaenoylcarnitine [cytosol] + L-carnitine [endoplasmic reticulum] ⇌ (6Z,9Z,12Z,15Z,18Z)-tetracosapentaenoylcarnitine [endoplasmic reticulum] + L-carnitine [cytosol]
   Genes: SLC22A5

127. HMR_2929, EC 2.3.1.7
   (6Z,9Z,12Z,15Z,18Z)-tetracosapentaenoyl-CoA + L-carnitine ⇌ (6Z,9Z,12Z,15Z,18Z)-tetracosapentaenoylcarnitine + CoA  (endoplasmic reticulum)
   Genes: CRAT

128. HMR_2930, EC 2.3.1.21
   (6Z,9Z,12Z,15Z,18Z,21Z)-tetracosahexaenoyl-CoA + L-carnitine ⇌ (6Z,9Z,12Z,15Z,18Z,21Z)-tetracosahexaenoylcarnitine + CoA  (cytosol)
   Genes: CPT1A or CPT1C or CPT1B

129. HMR_2931
   (6Z,9Z,12Z,15Z,18Z,21Z)-tetracosahexaenoylcarnitine [cytosol] + L-carnitine [endoplasmic reticulum] ⇌ (6Z,9Z,12Z,15Z,18Z,21Z)-tetracosahexaenoylcarnitine [endoplasmic reticulum] + L-carnitine [cytosol]
   Genes: SLC22A5

130. HMR_2932, EC 2.3.1.7
   (6Z,9Z,12Z,15Z,18Z,21Z)-tetracosahexaenoyl-CoA + L-carnitine ⇌ (6Z,9Z,12Z,15Z,18Z,21Z)-tetracosahexaenoylcarnitine + CoA  (endoplasmic reticulum)
   Genes: CRAT

131. HMR_2920, EC 2.3.1.7
   CoA + hexacosenoylcarnitine ⇌ hexacosenoyl-CoA + L-carnitine  (endoplasmic reticulum)
   Genes: CRAT